Methane metabolism in an organism or community that the file does not name
Subsystem of Bacteroides_36 (cgj-tang/MAMBO_MCMC_run), a genome-scale metabolic model of an organism or community that the file does not name. It holds 3 reactions and 6 genes.
The model file names no subsystems; reactions are grouped by the subsystem or pathway that their identifiers have in BiGG, VMH, KEGG or MetaCyc, so a group may be only a fragment of its pathway.

reaction | equation | compartment | EC | gene rule | PMID
rxn00786_c0: D-Fructose-1,6-bisphosphate D-glyceraldehyde-3-phosphate-lyase | D-fructose-1,6-bisphosphate <-> Glycerone-phosphate + Glyceraldehyde3-phosphate | cytosol_0 | 4.1.2.13 | (kb|g.1754.peg.2018) or (kb|g.1754.peg.2514) | -
rxn00545_c0: ATP:D-fructose-6-phosphate 1-phosphotransferase | ATP + D-fructose-6-phosphate <-> ADP + D-fructose-1,6-bisphosphate | cytosol_0 | 2.7.1.11 | (kb|g.1754.peg.65) or (kb|g.1754.peg.2151) or (kb|g.1754.peg.2893) | -
rxn00549_c0: D-Fructose-1,6-bisphosphate 1-phosphohydrolase | H2O + D-fructose-1,6-bisphosphate -> Phosphate + H+ + D-fructose-6-phosphate | cytosol_0 | 3.1.3.11 | kb|g.1754.peg.1274 | -